EMBL GEMs Paenibacillus antibioticophila GD11: Transport, Inner Membrane
Organism: Paenibacillus antibioticophila GD11
118 reactions and 70 genes.
The model file names no subsystems; reactions are grouped by the subsystem or pathway that their identifiers have in BiGG, VMH, KEGG or MetaCyc, so a group may be only a fragment of its pathway.

reaction | equation | compartment | EC | gene rule | PMID
1,2 diacylglycerol transport via flipping (periplasm to cytoplasm, n-C12:0) | 1,2-Diacyl-sn-glycerol (didodecanoyl, n-C12:0) [periplasm] → 1,2-Diacyl-sn-glycerol (didodecanoyl, n-C12:0) [cytosol] | several | - | - | -
1,2 diacylglycerol transport via flipping (periplasm to cytoplasm, n-C14:0) | 1,2-Diacyl-sn-glycerol (ditetradecanoyl, n-C14:0) [periplasm] → 1,2-Diacyl-sn-glycerol (ditetradecanoyl, n-C14:0) [cytosol] | several | - | - | -
1,2 diacylglycerol transport via flipping (periplasm to cytoplasm, n-C14:1) | 1,2-Diacyl-sn-glycerol (ditetradec-7-enoyl, n-C14:1) [periplasm] → 1,2-Diacyl-sn-glycerol (ditetradec-7-enoyl, n-C14:1) [cytosol] | several | - | - | -
1,2 diacylglycerol transport via flipping (periplasm to cytoplasm, n-C16:0) | 1,2-Diacyl-sn-glycerol (dihexadecanoyl, n-C16:0) [periplasm] → 1,2-Diacyl-sn-glycerol (dihexadecanoyl, n-C16:0) [cytosol] | several | - | - | -
1,2 diacylglycerol transport via flipping (periplasm to cytoplasm, n-C18:0) | 1,2-Diacyl-sn-glycerol (dioctadecanoyl, n-C18:0) [periplasm] → 1,2-Diacyl-sn-glycerol (dioctadecanoyl, n-C18:0) [cytosol] | several | - | - | -
2-Acyl-sn-glycero-3-phosphoethanolamine (n-C14:1) transporter via facilitated diffusion (periplasm) | 2-Acyl-sn-glycero-3-phosphoethanolamine (n-C14:1) [periplasm] → 2-Acyl-sn-glycero-3-phosphoethanolamine (n-C14:1) [cytosol] | several | - | - | -
2-Acyl-sn-glycero-3-phosphoethanolamine (n-C16:0) transporter via facilitated diffusion (periplasm) | 2-Acyl-sn-glycero-3-phosphoethanolamine (n-C16:0) [periplasm] → 2-Acyl-sn-glycero-3-phosphoethanolamine (n-C16:0) [cytosol] | several | - | - | -
2-Acyl-sn-glycero-3-phosphoethanolamine (n-C16:1) transporter via facilitated diffusion (periplasm) | 2-Acyl-sn-glycero-3-phosphoethanolamine (n-C16:1) [periplasm] → 2-Acyl-sn-glycero-3-phosphoethanolamine (n-C16:1) [cytosol] | several | - | - | -
2-Acyl-sn-glycero-3-phosphoglycerol (n-C12:0) transporter via facilitated diffusion (periplasm) | 2-Acyl-sn-glycero-3-phosphoglycerol (n-C12:0) [periplasm] → 2-Acyl-sn-glycero-3-phosphoglycerol (n-C12:0) [cytosol] | several | - | - | -
2-Acyl-sn-glycero-3-phosphoglycerol (n-C16:0) transporter via facilitated diffusion (periplasm) | 2-Acyl-sn-glycero-3-phosphoglycerol (n-C16:0) [periplasm] → 2-Acyl-sn-glycero-3-phosphoglycerol (n-C16:0) [cytosol] | several | - | - | -
2-Acyl-sn-glycero-3-phosphoglycerol (n-C16:1) transporter via facilitated diffusion (periplasm) | 2-Acyl-sn-glycero-3-phosphoglycerol (n-C16:1) [periplasm] → 2-Acyl-sn-glycero-3-phosphoglycerol (n-C16:1) [cytosol] | several | - | - | -
2-Acyl-sn-glycero-3-phosphoglycerol (n-C18:1) transporter via facilitated diffusion (periplasm) | 2-Acyl-sn-glycero-3-phosphoglycerol (n-C18:1) [periplasm] → 2-Acyl-sn-glycero-3-phosphoglycerol (n-C18:1) [cytosol] | several | - | - | -
2DHGLCNkt tpp | H+ [periplasm] + 2-Dehydro-D-gluconate [periplasm] → H+ [cytosol] + 2-Dehydro-D-gluconate [cytosol] | several | - | - | -
3OXOADPt LPAREN pp RPAREN | H+ [periplasm] + 3-Oxoadipate [periplasm] ⇌ H+ [cytosol] + 3-Oxoadipate [cytosol] | several | - | - | -
4 hydroxyphenylacetate transport in via proton symport periplasm | H+ [periplasm] + 4-Hydroxyphenylacetate [periplasm] → H+ [cytosol] + 4-Hydroxyphenylacetate [cytosol] | several | - | WP_044478955.1 | -
N-Acetyl-D-glucosamine transport via PEP:Pyr PTS  (periplasm) | Phosphoenolpyruvate [cytosol] + N-Acetyl-D-glucosamine [periplasm] → N-Acetyl-D-glucosamine 6-phosphate [cytosol] + Pyruvate [cytosol] | several | - | WP_044478471.1 and WP_044479211.1 and WP_044480680.1 | -
Pyruvate reversible transport via proton symport (periplasm) | H+ [periplasm] + Pyruvate [periplasm] ⇌ H+ [cytosol] + Pyruvate [cytosol] | several | - | - | -
Na+/Acetate symport (periplasm) | Acetate [periplasm] + Sodium [periplasm] ⇌ Acetate [cytosol] + Sodium [cytosol] | several | - | - | -
Adenine transport via proton symport (reversible) (periplasm) | Adenine [periplasm] + H+ [periplasm] ⇌ Adenine [cytosol] + H+ [cytosol] | several | - | WP_044480113.1 | -
D-alanyl-D-alanine (DalaDala) transport via ABC system (periplasm) | ATP [cytosol] + H2O [cytosol] + D-Alanyl-D-alanine [periplasm] → ADP [cytosol] + D-Alanyl-D-alanine [cytosol] + H+ [cytosol] + Phosphate [cytosol] | several | - | (WP_044478050.1 and WP_044478056.1 and WP_044479362.1 and WP_044480793.1 and WP_081671715.1) or (WP_044478050.1 and WP_044478056.1 and WP_044479362.1 and WP_049894965.1 and WP_081671715.1) or (WP_044480110.1 and WP_044481418.1 and WP_044481557.1 and WP_044481558.1 and WP_049894961.1) | -
L-alanine transport in via proton symport (periplasm) | L-Alanine [periplasm] + H+ [periplasm] → L-Alanine [cytosol] + H+ [cytosol] | several | - | WP_044481399.1 | -
L-arginine transport via ABC system (periplasm) | ATP [cytosol] + H2O [cytosol] + L-Arginine [periplasm] → ADP [cytosol] + L-Arginine [cytosol] + H+ [cytosol] + Phosphate [cytosol] | several | 3.6.3.21 | WP_044480649.1 and WP_044480651.1 | -
Arginine/agmatine antiport (periplasm) | Agmatine [cytosol] + L-Arginine [periplasm] ⇌ L-Arginine [cytosol] + Agmatine [periplasm] | several | - | - | -
L-ascorbate transport via PEP:Pyr PTS (periplasm) | Phosphoenolpyruvate [cytosol] + L-Ascorbate [periplasm] → L-ascorbate-6-phosphate [cytosol] + Pyruvate [cytosol] | several | - | - | -
L-asparate transport via proton symport (3 H) (periplasm) | L-Aspartate [periplasm] + 3 H+ [periplasm] → L-Aspartate [cytosol] + 3 H+ [cytosol] | several | - | WP_044478952.1 | -
Beta-alanine transport in via proton symport (periplasm) | Beta-Alanine [periplasm] + H+ [periplasm] → Beta-Alanine [cytosol] + H+ [cytosol] | several | - | WP_044481399.1 | -
Butanol transport via proton symport (periplasm) | H+ [periplasm] + Butanol [periplasm] ⇌ H+ [cytosol] + Butanol [cytosol] | several | - | - | -
Butyrate transport via proton symport, reversible (periplasm) | Butyrate (n-C4:0) [periplasm] + H+ [periplasm] ⇌ Butyrate (n-C4:0) [cytosol] + H+ [cytosol] | several | - | - | -
Benzoate transport in via proton symport (periplasm) | H+ [periplasm] + Benzoate [periplasm] → H+ [cytosol] + Benzoate [cytosol] | several | - | WP_044479889.1 | -
Calcium transport via ABC system (periplasm) | ATP [cytosol] + H2O [cytosol] + Calcium [periplasm] → ADP [cytosol] + Calcium [cytosol] + H+ [cytosol] + Phosphate [cytosol] | several | 3.6.3.8 | WP_044478004.1 | -
Cellobiose transport via PEPPyr PTS | Phosphoenolpyruvate [cytosol] + Cellobiose [extracellular space] → Pyruvate [cytosol] + 6pgg c [cytosol] | several | - | (WP_044477915.1 and WP_044480607.1 and WP_044480608.1) or (WP_044477906.1 and WP_044477913.1 and WP_044477915.1 and WP_044480607.1 and WP_044480608.1) or (WP_044477907.1 and WP_044477914.1 and WP_044480607.1 and WP_044480608.1 and WP_044480611.1) | -
L-Cysteinylglycine (Cys-Gly) transport via ABC system (periplasm) | ATP [cytosol] + H2O [cytosol] + Cys-Gly [periplasm] → ADP [cytosol] + Cys-Gly [cytosol] + H+ [cytosol] + Phosphate [cytosol] | several | - | WP_044480110.1 and WP_044481418.1 and WP_044481557.1 and WP_044481558.1 and WP_049894961.1 | -
CO2 transporter via diffusion (periplasm) | CO2 [periplasm] ⇌ CO2 [cytosol] | several | - | none (spontaneous) | -
Coprogen transport via ABC system (periplasm) | ATP [cytosol] + H2O [cytosol] + Coprogen [periplasm] → ADP [cytosol] + Coprogen [cytosol] + H+ [cytosol] + Phosphate [cytosol] | several | - | - | -
Cytidine transport in via proton symport (periplasm) | Cytidine [periplasm] + H+ [periplasm] ⇌ Cytidine [cytosol] + H+ [cytosol] | several | - | - | -
D-alanine transport in via proton symport (periplasm) | D-Alanine [periplasm] + H+ [periplasm] → D-Alanine [cytosol] + H+ [cytosol] | several | - | WP_044481399.1 | -
D-arabinose transport via proton antiport (periplasm) | H+ [periplasm] + D Arabinose [cytosol] → H+ [cytosol] + D Arabinose [periplasm] | several | - | WP_044478590.1 or WP_044478597.1 or WP_044481969.1 | -
D-serine transport in via proton symport (periplasm) | H+ [periplasm] + D-Serine [periplasm] → H+ [cytosol] + D-Serine [cytosol] | several | - | WP_044481399.1 | -
Ethanol reversible transport via diffusion (periplasm) | Ethanol [periplasm] ⇌ Ethanol [cytosol] | several | - | none (spontaneous) | -
Fatty-acid--CoA ligase (isovalerate transport via vectoral Co-A coupling) | ATP [cytosol] + Coenzyme A [cytosol] + H+ [periplasm] + 3-Methylbutanoic acid [periplasm] → AMP [cytosol] + H+ [cytosol] + Diphosphate [cytosol] + Isovaleryl-CoA [cytosol] | several | - | - | -
Iron (II) transport via ABC system (GTP) (periplasm) | GTP [cytosol] + H2O [cytosol] + Fe2+ [periplasm] → Fe2+ [cytosol] + GDP [cytosol] + H+ [cytosol] + Phosphate [cytosol] | several | - | WP_044478783.1 | -
Iron (III) transport via ABC system (GTP) (periplasm) | GTP [cytosol] + H2O [cytosol] + Fe3+ [periplasm] → Fe3+ [cytosol] + GDP [cytosol] + H+ [cytosol] + Phosphate [cytosol] | several | - | WP_044478783.1 | -
Enterochelin transport (secretion) | Enterochelin [cytosol] + H+ [periplasm] → H+ [cytosol] + Enterochelin [periplasm] | several | - | WP_044480204.1 | -
D-fructose transport via PEP:Pyr PTS (periplasm) | Phosphoenolpyruvate [cytosol] + D-Fructose [periplasm] → D-Fructose 1-phosphate [cytosol] + Pyruvate [cytosol] | several | - | - | -
Fumarate transport via proton symport (3 H) (periplasm) | Fumarate [periplasm] + 3 H+ [periplasm] → Fumarate [cytosol] + 3 H+ [cytosol] | several | - | WP_044478952.1 | -
Succinate:fumarate antiporter (periplasm) | Succinate [cytosol] + Fumarate [periplasm] ⇌ Fumarate [cytosol] + Succinate [periplasm] | several | - | WP_044478952.1 | -
Succintate transport via proton symport (3 H) (periplasm) | 3 H+ [periplasm] + Succinate [periplasm] → 3 H+ [cytosol] + Succinate [cytosol] | several | - | WP_044478952.1 | -
Sn-glycerol-3-phosphoethanolamine transport via ABC system (periplasm) | ATP [cytosol] + H2O [cytosol] + Sn-Glycero-3-phosphoethanolamine [periplasm] → ADP [cytosol] + Sn-Glycero-3-phosphoethanolamine [cytosol] + H+ [cytosol] + Phosphate [cytosol] | several | - | (WP_044477126.1 and WP_044481349.1 and WP_049895005.1 and WP_081671602.1) or (WP_044477126.1 and WP_044481349.1 and WP_049895232.1 and WP_081671602.1) | -
Sn-glycerol-3-phosphoglycerol transport via ABC system (periplasm) | ATP [cytosol] + H2O [cytosol] + Glycerophosphoglycerol [periplasm] → ADP [cytosol] + Glycerophosphoglycerol [cytosol] + H+ [cytosol] + Phosphate [cytosol] | several | - | (WP_044477126.1 and WP_044481349.1 and WP_049895005.1 and WP_081671602.1) or (WP_044477126.1 and WP_044481349.1 and WP_049895232.1 and WP_081671602.1) | -
Sn-glycerol-3-phosphoserine transport via ABC system (periplasm) | ATP [cytosol] + H2O [cytosol] + Glycerophosphoserine [periplasm] → ADP [cytosol] + Glycerophosphoserine [cytosol] + H+ [cytosol] + Phosphate [cytosol] | several | - | (WP_044477126.1 and WP_044481349.1 and WP_049895005.1 and WP_081671602.1) or (WP_044477126.1 and WP_044481349.1 and WP_049895232.1 and WP_081671602.1) | -
D-galactose transport via ABC system (periplasm) | ATP [cytosol] + H2O [cytosol] + D-Galactose [periplasm] → ADP [cytosol] + D-Galactose [cytosol] + H+ [cytosol] + Phosphate [cytosol] | several | 3.6.3.17 | WP_044482295.1 and WP_044482296.1 and WP_044482297.1 and WP_044482298.1 | -
D-galacturonate transport via proton symport, reversible (periplasm) | D-Galacturonate [periplasm] + H+ [periplasm] ⇌ D-Galacturonate [cytosol] + H+ [cytosol] | several | - | - | -
D-glucuronate transport via proton symport, reversible (periplasm) | D-Glucuronate [periplasm] + H+ [periplasm] ⇌ D-Glucuronate [cytosol] + H+ [cytosol] | several | - | - | -
Sn-Glycerol 3-phosphate transport via ABC system (periplasm) | ATP [cytosol] + H2O [cytosol] + Glycerol 3-phosphate [periplasm] → ADP [cytosol] + Glycerol 3-phosphate [cytosol] + H+ [cytosol] + Phosphate [cytosol] | several | 3.6.3.20 | (WP_044477126.1 and WP_044481349.1 and WP_049895005.1 and WP_081671602.1) or (WP_044477126.1 and WP_044481349.1 and WP_049895232.1 and WP_081671602.1) | -
Glycerol transport via channel (periplasm) | Glycerol [cytosol] ⇌ Glycerol [periplasm] | several | - | none (spontaneous) | -
Glycine transport in via proton symport (periplasm) | Glycine [periplasm] + H+ [periplasm] → Glycine [cytosol] + H+ [cytosol] | several | - | WP_044481399.1 | -
Guanine transport via diffusion (periplasm) | Guanine [periplasm] ⇌ Guanine [cytosol] | several | - | - | -
H2O transport via diffusion (periplasm) | H2O [periplasm] ⇌ H2O [cytosol] | several | - | none (spontaneous) | -
Hydrogen transport diffusion (periplasm) | H2 [periplasm] ⇌ H2 [cytosol] | several | - | none (spontaneous) | -
L-histidine transport via ABC system (periplasm) | ATP [cytosol] + H2O [cytosol] + L-Histidine [periplasm] → ADP [cytosol] + H+ [cytosol] + L-Histidine [cytosol] + Phosphate [cytosol] | several | 3.6.3.21 | WP_044480649.1 and WP_044480651.1 | -
L-histidine reversible transport via proton symport (periplasm) | H+ [periplasm] + L-Histidine [periplasm] ⇌ H+ [cytosol] + L-Histidine [cytosol] | several | - | WP_044482281.1 | -
L-isoleucine reversible transport via proton symport (periplasm) | H+ [periplasm] + L-Isoleucine [periplasm] ⇌ H+ [cytosol] + L-Isoleucine [cytosol] | several | - | - | -
Lactose transport via proton aniport (periplasm) | Lactose [cytosol] + H+ [periplasm] → H+ [cytosol] + Lactose [periplasm] | several | - | WP_044478590.1 or WP_044478597.1 or WP_044482036.1 | -
L-lysine transport via ABC system (periplasm) | ATP [cytosol] + H2O [cytosol] + L-Lysine [periplasm] → ADP [cytosol] + H+ [cytosol] + L-Lysine [cytosol] + Phosphate [cytosol] | several | 3.6.3.21 | WP_044480649.1 and WP_044480651.1 | -
Malate transport via proton symport (3 H) (periplasm) | 3 H+ [periplasm] + L-Malate [periplasm] → 3 H+ [cytosol] + L-Malate [cytosol] | several | - | WP_044478952.1 | -
Maltohexaose transport via ABC system (periplasm) | ATP [cytosol] + H2O [cytosol] + Maltohexaose [periplasm] → ADP [cytosol] + H+ [cytosol] + Maltohexaose [cytosol] + Phosphate [cytosol] | several | - | - | -
2-O-alpha-mannosyl-D-glycerate transport via PEP:Pyr PTS (periplasm) | Phosphoenolpyruvate [cytosol] + 2(alpha-D-Mannosyl)-D-glycerate [periplasm] → 2(alpha-D-Mannosyl-6-phosphate)-D-glycerate [cytosol] + Pyruvate [cytosol] | several | - | WP_044477904.1 and WP_044479211.1 and WP_044480680.1 | -
Methanol reversible transport via diffusion (periplasm) | Methanol [periplasm] ⇌ Methanol [cytosol] | several | - | none (spontaneous) | -
Methanesulfonate transport via ABC system (periplasm) | ATP [cytosol] + H2O [cytosol] + Methanesulfonate [periplasm] → ADP [cytosol] + H+ [cytosol] + Methanesulfonate [cytosol] + Phosphate [cytosol] | several | - | WP_044478085.1 and WP_044480317.1 and WP_044480701.1 | -
Nickel transport out via antiport (periplasm) | Nickel [cytosol] + H+ [periplasm] + Potassium [periplasm] → H+ [cytosol] + Potassium [cytosol] + Nickel [periplasm] | several | - | - | -
Oxalate:Formate antiporter (periplasm) | Formate [cytosol] + Oxalate [periplasm] ⇌ Oxalate [cytosol] + Formate [periplasm] | several | - | - | -
Phosphatidate transport via ABC system (n-C12:0, periplasm) | ATP [cytosol] + H2O [cytosol] + 1,2-didodecanoyl-sn-glycerol 3-phosphate [cytosol] → ADP [cytosol] + H+ [cytosol] + Phosphate [cytosol] + 1,2-didodecanoyl-sn-glycerol 3-phosphate [periplasm] | several | - | WP_044478457.1 or WP_044480530.1 | -
Phosphatidate transport via ABC system (n-C14:0, periplasm) | ATP [cytosol] + H2O [cytosol] + 1,2-ditetradecanoyl-sn-glycerol 3-phosphate [cytosol] → ADP [cytosol] + H+ [cytosol] + Phosphate [cytosol] + 1,2-ditetradecanoyl-sn-glycerol 3-phosphate [periplasm] | several | - | WP_044478457.1 or WP_044480530.1 | -
Phosphatidate transport via ABC system (n-C14:1, periplasm) | ATP [cytosol] + H2O [cytosol] + 1,2-ditetradec-7-enoyl-sn-glycerol 3-phosphate [cytosol] → ADP [cytosol] + H+ [cytosol] + Phosphate [cytosol] + 1,2-ditetradec-7-enoyl-sn-glycerol 3-phosphate [periplasm] | several | - | WP_044478457.1 or WP_044480530.1 | -
Phosphatidate transport via ABC system (n-C16:0, periplasm) | ATP [cytosol] + H2O [cytosol] + 1,2-dihexadecanoyl-sn-glycerol 3-phosphate [cytosol] → ADP [cytosol] + H+ [cytosol] + Phosphate [cytosol] + 1,2-dihexadecanoyl-sn-glycerol 3-phosphate [periplasm] | several | - | WP_044478457.1 or WP_044480530.1 | -
Phosphatidate transport via ABC system (n-C18:0, periplasm) | ATP [cytosol] + H2O [cytosol] + 1,2-dioctadecanoyl-sn-glycerol 3-phosphate [cytosol] → ADP [cytosol] + H+ [cytosol] + Phosphate [cytosol] + 1,2-dioctadecanoyl-sn-glycerol 3-phosphate [periplasm] | several | - | WP_044478457.1 or WP_044480530.1 | -
Phosphatidylethanolamine transport via ABC system (n-C12:0, periplasm) | ATP [cytosol] + H2O [cytosol] + Phosphatidylethanolamine (didodecanoyl, n-C12:0) [cytosol] → ADP [cytosol] + H+ [cytosol] + Phosphate [cytosol] + Phosphatidylethanolamine (didodecanoyl, n-C12:0) [periplasm] | several | - | WP_044478457.1 or WP_044478830.1 or WP_044480530.1 | -
Phosphatidylethanolamine transport via ABC system (n-C14:0, periplasm) | ATP [cytosol] + H2O [cytosol] + Phosphatidylethanolamine (ditetradecanoyl, n-C14:0) [cytosol] → ADP [cytosol] + H+ [cytosol] + Phosphate [cytosol] + Phosphatidylethanolamine (ditetradecanoyl, n-C14:0) [periplasm] | several | - | WP_044478457.1 or WP_044480530.1 | -
Phosphatidylethanolamine transport via ABC system (n-C14:1, periplasm) | ATP [cytosol] + H2O [cytosol] + Phosphatidylethanolamine (ditetradec-7-enoyl, n-C14:1) [cytosol] → ADP [cytosol] + H+ [cytosol] + Phosphate [cytosol] + Phosphatidylethanolamine (ditetradec-7-enoyl, n-C14:1) [periplasm] | several | - | WP_044478457.1 or WP_044480530.1 | -
Phosphatidylethanolamine transport via ABC system (n-C16:0, periplasm) | ATP [cytosol] + H2O [cytosol] + Phosphatidylethanolamine (dihexadecanoyl, n-C16:0) [cytosol] → ADP [cytosol] + H+ [cytosol] + Phosphate [cytosol] + Phosphatidylethanolamine (dihexadecanoyl, n-C16:0) [periplasm] | several | - | WP_044478457.1 or WP_044478830.1 or WP_044480530.1 | -
Phosphatidylethanolamine transport via ABC system (n-C16:1, periplasm) | ATP [cytosol] + H2O [cytosol] + Phosphatidylethanolamine (dihexadec-9enoyl, n-C16:1) [cytosol] → ADP [cytosol] + H+ [cytosol] + Phosphate [cytosol] + Phosphatidylethanolamine (dihexadec-9enoyl, n-C16:1) [periplasm] | several | - | WP_044478457.1 or WP_044478830.1 or WP_044480530.1 | -
Phosphatidylethanolamine transport via ABC system (n-C18:0, periplasm) | ATP [cytosol] + H2O [cytosol] + Phosphatidylethanolamine (dioctadecanoyl, n-C18:0) [cytosol] → ADP [cytosol] + H+ [cytosol] + Phosphate [cytosol] + Phosphatidylethanolamine (dioctadecanoyl, n-C18:0) [periplasm] | several | - | WP_044478457.1 or WP_044478830.1 or WP_044480530.1 | -
Phosphatidylethanolamine transport via ABC system (n-C18:1, periplasm) | ATP [cytosol] + H2O [cytosol] + Phosphatidylethanolamine (dioctadec-11-enoyl, n-C18:1) [cytosol] → ADP [cytosol] + H+ [cytosol] + Phosphate [cytosol] + Phosphatidylethanolamine (dioctadec-11-enoyl, n-C18:1) [periplasm] | several | - | WP_044478457.1 or WP_044478830.1 or WP_044480530.1 | -
Phosphatidylglycerol transport via ABC system (n-C12:0, periplasm) | ATP [cytosol] + H2O [cytosol] + Phosphatidylglycerol (didodecanoyl, n-C12:0) [cytosol] → ADP [cytosol] + H+ [cytosol] + Phosphate [cytosol] + Phosphatidylglycerol (didodecanoyl, n-C12:0) [periplasm] | several | - | WP_044478457.1 or WP_044480530.1 | -
Phosphatidylglycerol transport via ABC system (n-C14:1, periplasm) | ATP [cytosol] + H2O [cytosol] + Phosphatidylglycerol (ditetradec-7-enoyl, n-C14:1) [cytosol] → ADP [cytosol] + H+ [cytosol] + Phosphate [cytosol] + Phosphatidylglycerol (ditetradec-7-enoyl, n-C14:1) [periplasm] | several | - | WP_044478457.1 or WP_044480530.1 | -
Phosphatidylglycerol transport via ABC system (n-C16:0, periplasm) | ATP [cytosol] + H2O [cytosol] + Phosphatidylglycerol (dihexadecanoyl, n-C16:0) [cytosol] → ADP [cytosol] + H+ [cytosol] + Phosphate [cytosol] + Phosphatidylglycerol (dihexadecanoyl, n-C16:0) [periplasm] | several | - | WP_044478457.1 or WP_044480530.1 | -
Phosphatidylglycerol transport via ABC system (n-C16:1, periplasm) | ATP [cytosol] + H2O [cytosol] + Phosphatidylglycerol (dihexadec-9-enoyl, n-C16:1) [cytosol] → ADP [cytosol] + H+ [cytosol] + Phosphate [cytosol] + Phosphatidylglycerol (dihexadec-9-enoyl, n-C16:1) [periplasm] | several | - | WP_044478457.1 or WP_044480530.1 | -
Phosphatidylglycerol transport via ABC system (n-C18:1, periplasm) | ATP [cytosol] + H2O [cytosol] + Phosphatidylglycerol (dioctadec-11-enoyl, n-C18:1) [cytosol] → ADP [cytosol] + H+ [cytosol] + Phosphate [cytosol] + Phosphatidylglycerol (dioctadec-11-enoyl, n-C18:1) [periplasm] | several | - | WP_044478457.1 or WP_044480530.1 | -
Phosphatidylglycerophosphate transport via ABC system (n-C12:0, periplasm) | ATP [cytosol] + H2O [cytosol] + Phosphatidylglycerophosphate (didodecanoyl, n-C12:0) [cytosol] → ADP [cytosol] + H+ [cytosol] + Phosphate [cytosol] + Phosphatidylglycerophosphate (didodecanoyl, n-C12:0) [periplasm] | several | - | WP_044478457.1 or WP_044478830.1 or WP_044480530.1 | -
Phosphatidylglycerophosphate transport via ABC system (n-C14:0, periplasm) | ATP [cytosol] + H2O [cytosol] + Phosphatidylglycerophosphate (ditetradecanoyl, n-C14:0) [cytosol] → ADP [cytosol] + H+ [cytosol] + Phosphate [cytosol] + Phosphatidylglycerophosphate (ditetradecanoyl, n-C14:0) [periplasm] | several | - | WP_044478457.1 or WP_044480530.1 | -
Phosphatidylglycerophosphate transport via ABC system (n-C14:1, periplasm) | ATP [cytosol] + H2O [cytosol] + Phosphatidylglycerophosphate (ditetradec-7-enoyl, n-C14:1) [cytosol] → ADP [cytosol] + H+ [cytosol] + Phosphate [cytosol] + Phosphatidylglycerophosphate (ditetradec-7-enoyl, n-C14:1) [periplasm] | several | - | WP_044478457.1 or WP_044480530.1 | -
Phosphatidylglycerophosphate transport via ABC system (n-C16:0, periplasm) | ATP [cytosol] + H2O [cytosol] + Phosphatidylglycerophosphate (dihexadecanoyl, n-C16:0) [cytosol] → ADP [cytosol] + H+ [cytosol] + Phosphate [cytosol] + Phosphatidylglycerophosphate (dihexadecanoyl, n-C16:0) [periplasm] | several | - | WP_044478457.1 or WP_044478830.1 or WP_044480530.1 | -
Phosphatidylglycerophosphate transport via ABC system (n-C16:1, periplasm) | ATP [cytosol] + H2O [cytosol] + Phosphatidylglycerophosphate (dihexadec-9-enoyl, n-C16:1) [cytosol] → ADP [cytosol] + H+ [cytosol] + Phosphate [cytosol] + Phosphatidylglycerophosphate (dihexadec-9-enoyl, n-C16:1) [periplasm] | several | - | WP_044478457.1 or WP_044478830.1 or WP_044480530.1 | -
Phosphatidylglycerophosphate transport via ABC system (n-C18:1, periplasm) | ATP [cytosol] + H2O [cytosol] + Phosphatidylglycerophosphate (dioctadec-11-enoyl, n-C18:1) [cytosol] → ADP [cytosol] + H+ [cytosol] + Phosphate [cytosol] + Phosphatidylglycerophosphate (dioctadec-11-enoyl, n-C18:1) [periplasm] | several | - | WP_044478457.1 or WP_044478830.1 or WP_044480530.1 | -
Propanal transport via channel (periplasm) | Propanal [cytosol] ⇌ Propanal [periplasm] | several | - | - | -
H+/Propionate symporter (periplasm) | H+ [periplasm] + Propionate (n-C3:0) [periplasm] → H+ [cytosol] + Propionate (n-C3:0) [cytosol] | several | - | - | -
Putrescine transport via ABC system (periplasm) | ATP [cytosol] + H2O [cytosol] + Putrescine [periplasm] → ADP [cytosol] + H+ [cytosol] + Phosphate [cytosol] + Putrescine [cytosol] | several | 3.6.3.31 | WP_081671602.1 | -
D-ribose transport via ABC system (periplasm) | ATP [cytosol] + H2O [cytosol] + D-Ribose [periplasm] → ADP [cytosol] + H+ [cytosol] + Phosphate [cytosol] + D-Ribose [cytosol] | several | 3.6.3.17 | WP_044479573.1 or (WP_044482295.1 and WP_044482297.1 and WP_044482298.1) or (WP_044482295.1 and WP_044482296.1 and WP_044482297.1 and WP_044482298.1) | -
Salmochelin S4 transport via ABC system periplasm | ATP [cytosol] + H2O [cytosol] + Salmochelin-S4 [cytosol] → ADP [cytosol] + H+ [cytosol] + Phosphate [cytosol] + Salmochelin-S4 [periplasm] | several | - | WP_044478816.1 | -
L-serine via sodium symport (periplasm) | Sodium [periplasm] + L-Serine [periplasm] → Sodium [cytosol] + L-Serine [cytosol] | several | - | WP_044482426.1 | -
Sulfite transport via ABC system (periplasm) | ATP [cytosol] + H2O [cytosol] + Sulfite [periplasm] → ADP [cytosol] + H+ [cytosol] + Phosphate [cytosol] + Sulfite [cytosol] | several | - | WP_044477511.1 and WP_044480308.1 and WP_044480309.1 and WP_044480310.1 | -
Spermidine transport out via proton antiport (periplasm) | Spermidine [cytosol] + H+ [periplasm] → H+ [cytosol] + Spermidine [periplasm] | several | - | WP_044481373.1 and WP_044481852.1 | -
D Tartrate facilitated transport periplasm | D-tartrate [periplasm] ⇌ D-tartrate [cytosol] | several | - | - | -
D-tartrate transport via proton symport (3 H) (periplasm) | 3 H+ [periplasm] + D-tartrate [periplasm] → 3 H+ [cytosol] + D-tartrate [cytosol] | several | - | WP_044478952.1 | -
L-threonine  via sodium symport (periplasm) | Sodium [periplasm] + L-Threonine [periplasm] → Sodium [cytosol] + L-Threonine [cytosol] | several | - | WP_044482426.1 | -
Toluene transport via diffusion | Toluene [periplasm] ⇌ Toluene [cytosol] | several | - | - | -
L-tyrosine reversible transport via proton symport (periplasm) | H+ [periplasm] + L-Tyrosine [periplasm] ⇌ H+ [cytosol] + L-Tyrosine [cytosol] | several | - | WP_044482281.1 | -
UHBZ1t LPAREN pp RPAREN | H+ [periplasm] + 4-Hydroxybenzoate [periplasm] ⇌ 4-Hydroxybenzoate [cytosol] + H+ [cytosol] | several | - | - | -
Uracil transport in via proton symport (periplasm) | H+ [periplasm] + Uracil [periplasm] → H+ [cytosol] + Uracil [cytosol] | several | - | WP_044479659.1 | -
L-valine reversible transport via proton symport (periplasm) | H+ [periplasm] + L-Valine [periplasm] ⇌ H+ [cytosol] + L-Valine [cytosol] | several | - | - | -
L-arabinose transport via proton symport (periplasm) | L-Arabinose [periplasm] + H+ [periplasm] ⇌ L-Arabinose [cytosol] + H+ [cytosol] | several | - | - | -
L-arabinose transport via proton antiport (periplasm) | L-Arabinose [cytosol] + H+ [periplasm] → H+ [cytosol] + L-Arabinose [periplasm] | several | - | WP_044478590.1 or WP_044478597.1 or WP_044482036.1 | -
Chromate transport via ABC system (periplasm) | ATP [cytosol] + H2O [cytosol] + Chromate [periplasm] → ADP [cytosol] + H+ [cytosol] + Phosphate [cytosol] + Chromate [cytosol] | several | - | WP_044477511.1 and WP_044480308.1 and WP_044480309.1 and WP_044480310.1 | -
Chromate transport out via proton antiport (cytoplasm to periplasm) | H+ [periplasm] + Chromate [cytosol] → H+ [cytosol] + Chromate [periplasm] | several | - | WP_044477948.1 and WP_044479991.1 | -
Glutathione export via ABC system (cytoplasm to periplasm) | ATP [cytosol] + Reduced glutathione [cytosol] + H2O [cytosol] → ADP [cytosol] + H+ [cytosol] + Phosphate [cytosol] + Reduced glutathione [periplasm] | several | - | WP_044478453.1 | -
Reduced glutathione via ABC system (periplasm) | ATP [cytosol] + H2O [cytosol] + Reduced glutathione [periplasm] → ADP [cytosol] + Reduced glutathione [cytosol] + H+ [cytosol] + Phosphate [cytosol] | several | - | (WP_044480788.1 and WP_044481416.1 and WP_044481418.1 and WP_044481419.1) or (WP_044480788.1 and WP_044481416.1 and WP_044481419.1 and WP_049894965.1) | -
Melibiose transport in via symport (periplasm) | H+ [periplasm] + Melibiose [periplasm] → H+ [cytosol] + Melibiose [cytosol] | several | - | WP_044482334.1 | -
Melibiose transport in via antiport (periplasm) | Melibiose [cytosol] + H+ [periplasm] → H+ [cytosol] + Melibiose [periplasm] | several | - | WP_044478590.1 or WP_044478597.1 or WP_044482036.1 | -